One subsystem of KBase model GCF_000706685.1, a genome-scale metabolic model of Staphylococcus xylosus: 4 reactions and 4 genes.
The model file names no subsystems; reactions are grouped by the subsystem or pathway that their identifiers have in BiGG, VMH, KEGG or MetaCyc, so a group may be only a fragment of its pathway.

reaction | equation | compartment | EC | gene rule | PMID
Lactose galactohydrolase | H2O + LACT ⇌ D-Glucose + Galactose | cytosol | 3.2.1.108, 3.2.1.23 | BE24_RS11300 | -
Acetyl-CoA:maltose O-acetyltransferase | Acetyl-CoA + Maltose → CoA + Acetyl-maltose | cytosol | 2.3.1.79 | BE24_RS10100 | -
D-Mannitol-1-phosphate:NAD+ 5-oxidoreductase | NAD + D-mannitol-1-phosphate ⇌ NADH + H+ + D-fructose-6-phosphate | cytosol | 1.1.1.17 | BE24_RS07995 | -
Arbutin 6-phosphate glucohydrolase | H2O + Arbutin-6P ⇌ D-glucose-6-phosphate + Quinol | cytosol | 3.2.1.86 | BE24_RS11405 | -

Genes: BE24_RS11300, BE24_RS10100, BE24_RS07995, BE24_RS11405

Subsystem: Alternate Carbon Metabolism